EMBL GEMs Lachnospira multipara ATCC 19207: Nucleotide Salvage Pathway
Organism: Lachnospira multipara ATCC 19207
72 reactions and 45 genes.
The model file names no subsystems; reactions are grouped by the subsystem or pathway that their identifiers have in BiGG, VMH, KEGG or MetaCyc, so a group may be only a fragment of its pathway.

1. Adenosine deaminase (ADA), EC 3.5.4.4
   Adenosine + H+ + H2O -> Inosine + Ammonium  (cytosol)
   Genes: WP_027431298.1

2. Insosine kinase (INSK), EC 2.7.1.73
   ATP + Inosine -> ADP + H+ + IMP  (cytosol)

3. Adenylate kinase (ADK1), EC 2.7.4.3
   AMP + ATP <-> 2 ADP  (cytosol)
   Genes: WP_027430831.1 or WP_027431560.1

4. Adentylate kinase (GTP) (ADK3), EC 2.7.4.4
   AMP + GTP <-> ADP + GDP  (cytosol)
   Genes: WP_027430669.1 or WP_027430831.1

5. Adenylate cyclase (ADNCYC), EC 4.6.1.1
   ATP -> CAMP + Diphosphate  (cytosol)

6. 3',5'-cyclic-nucleotide phosphodiesterase (PDE1), EC 3.1.4.53
   CAMP + H2O -> AMP + H+  (cytosol)
   Genes: WP_027431937.1 or WP_051195521.1

7. Adenosine kinase (ADNK1), EC 2.7.1.74
   Adenosine + ATP -> ADP + AMP + H+  (cytosol)
   Genes: WP_027430831.1

8. Ap4A synthetase (AP4AS), EC 2.7.7
   2 ATP + H+ -> P1,P4-Bis(5'-adenosyl) tetraphosphate + Diphosphate  (cytosol)
   Genes: WP_027431756.1

9. Ap4A hydrolase (AP4AH), EC 3.6.1.41
   P1,P4-Bis(5'-adenosyl) tetraphosphate + H2O -> 2 ADP + 2 H+  (cytosol)
   Genes: WP_027430277.1 or WP_027431021.1

10. ATP amine hydrolysis (spontaneous) (ATPHs), EC 3.5.4.18
   ATP + H+ + H2O -> ITP + Ammonium  (cytosol)
   Genes: none (spontaneous)

11. Adentylate kinase (ITP) (ADK4)
   AMP + ITP <-> ADP + IDP  (cytosol)
   Genes: WP_027430831.1

12. Nucleoside-triphosphatase (ITP) (NTP10), EC 3.6.1.5
   H2O + ITP -> H+ + IDP + Phosphate  (cytosol)
   Genes: WP_027432113.1

13. Nucleoside triphosphate pyrophosphorylase (itp) (NTPP9), EC 3.6.1.8
   H2O + ITP -> H+ + IMP + Diphosphate  (cytosol)
   Genes: WP_027431897.1

14. Cytidine deaminase (CYTD), EC 3.5.4.5
   Cytidine + H+ + H2O -> Ammonium + Uridine  (cytosol)
   Genes: WP_081669403.1

15. Pyrimidine-nucleoside phosphorylase (uracil) (PYNP2r), EC 2.4.2.3
   Phosphate + Uridine <-> Alpha-D-Ribose 1-phosphate + Uracil  (cytosol)
   Genes: WP_027430686.1

16. Purine-nucleoside phosphorylase (Adenosine) (PUNP1), EC 2.4.2.1
   Adenosine + Phosphate <-> Adenine + Alpha-D-Ribose 1-phosphate  (cytosol)
   Genes: WP_034245436.1

17. Adenine deaminase (ADD), EC 3.5.4.2
   Adenine + H+ + H2O -> Hypoxanthine + Ammonium  (cytosol)
   Genes: WP_027431691.1

18. Hypoxanthine phosphoribosyltransferase (Hypoxanthine) (HXPRT), EC 2.4.2.8
   Hypoxanthine + 5-Phospho-alpha-D-ribose 1-diphosphate -> IMP + Diphosphate  (cytosol)
   Genes: WP_027430953.1

19. Purine-nucleoside phosphorylase (Deoxyinosine) (PUNP6), EC 2.4.2.4
   Deoxyinosine + Phosphate <-> 2-Deoxy-D-ribose 1-phosphate + Hypoxanthine  (cytosol)

20. Deoxyuridine phosphorylase (DURIPP), EC 2.4.2.4
   Deoxyuridine + Phosphate <-> 2-Deoxy-D-ribose 1-phosphate + Uracil  (cytosol)
   Genes: WP_027430686.1 or WP_034245436.1

21. Purine-nucleoside phosphorylase (Deoxyadenosine) (PUNP2), EC 2.4.2.1
   Deoxyadenosine + Phosphate <-> 2-Deoxy-D-ribose 1-phosphate + Adenine  (cytosol)
   Genes: WP_034245436.1

22. Purine-nucleoside phosphorylase (Deoxyguanosine) (PUNP4), EC 2.4.2.4
   Deoxyguanosine + Phosphate <-> 2-Deoxy-D-ribose 1-phosphate + Guanine  (cytosol)

23. Thymidine phosphorylase (TMDPP), EC 2.4.2.4
   Phosphate + Thymidine <-> 2-Deoxy-D-ribose 1-phosphate + Thymine  (cytosol)
   Genes: WP_027430686.1

24. Guanine phosphoribosyltransferase (GUAPRT), EC 2.4.2.8
   Guanine + 5-Phospho-alpha-D-ribose 1-diphosphate -> GMP + Diphosphate  (cytosol)
   Genes: WP_027430792.1 or WP_027430953.1

25. Guanylate kinase (GMP:ATP) (GK1), EC 2.7.4.8
   ATP + GMP <-> ADP + GDP  (cytosol)
   Genes: WP_027430669.1

26. Adenine phosphoribosyltransferase (ADPT), EC 2.4.2.8
   Adenine + 5-Phospho-alpha-D-ribose 1-diphosphate -> AMP + Diphosphate  (cytosol)
   Genes: WP_027430792.1

27. Uracil phosphoribosyltransferase (UPPRT), EC 2.4.2.9
   5-Phospho-alpha-D-ribose 1-diphosphate + Uracil -> Diphosphate + UMP  (cytosol)
   Genes: WP_027431265.1

28. UMP kinase (UMPK), EC 2.7.4.4
   ATP + UMP <-> ADP + UDP  (cytosol)
   Genes: WP_027431322.1 or WP_027431813.1

29. Uridine kinase  ATPUridine (URIK1), EC 2.7.1.48
   ATP + Uridine -> ADP + H+ + UMP  (cytosol)
   Genes: WP_027431134.1

30. Uridine kinase (GTP:Uridine) (URIK2), EC 2.7.1.48
   GTP + Uridine -> GDP + H+ + UMP  (cytosol)
   Genes: WP_027431134.1

31. Cytidine kinase (GTP) (CYTDK2), EC 2.7.1.48
   Cytidine + GTP -> CMP + GDP + H+  (cytosol)
   Genes: WP_027431134.1

32. Cytidylate kinase (CMP) (CYTK1), EC 2.7.4.25
   ATP + CMP <-> ADP + CDP  (cytosol)
   Genes: WP_027431813.1

33. Ribonucleoside-diphosphate reductase (CDP) (RNDR3), EC 1.17.4.1
   CDP + Reduced thioredoxin -> DCDP + H2O + Oxidized thioredoxin  (cytosol)
   Genes: WP_027431221.1

34. Cytidylate kinase (dCMP) (CYTK2), EC 2.7.4.25
   ATP + DCMP <-> ADP + DCDP  (cytosol)
   Genes: WP_027431813.1

35. Diguanylate cyclase (DGUNC)
   2 GTP -> 2 Diphosphate + Cyclic diguanosine monophosphate  (cytosol)
   Genes: WP_027430257.1 or WP_027430374.1 or WP_027430944.1 or WP_027431119.1 or WP_027431288.1 or WP_027431289.1 or WP_027431547.1 or WP_027431575.1 or WP_027431902.1 or WP_027432028.1 or WP_051195453.1 or WP_051195521.1 or WP_051195523.1 or WP_081669433.1

36. GTP amine hydrolysis (spontaneous) (GTPHs)
   GTP + H+ + H2O -> Ammonium + XTP  (cytosol)
   Genes: none (spontaneous)

37. Nucleoside triphosphate pyrophosphorylase (xtp) (NTPP11), EC 3.6.1.66
   H2O + XTP -> H+ + Diphosphate + Xanthosine 5'-phosphate  (cytosol)
   Genes: WP_027431897.1

38. Linear diguanylate phosphodiesterase (LDGUNPD)
   H2O + 5-Phosphoguanylyl(3->5)guanosine -> 2 GMP + H+  (cytosol)

39. Nucleoside-diphosphate kinase (ATP:UDP) (NDPK2), EC 2.7.4.6
   ATP + UDP <-> ADP + UTP  (cytosol)

40. Ribonucleoside triphosphate reductase  UTP (RNTR4), EC 1.17.4.2
   Reduced thioredoxin + UTP -> DUTP + H2O + Oxidized thioredoxin  (cytosol)
   Genes: WP_027430258.1

41. DUTP diphosphatase (DUTPDP), EC 3.6.1.23
   DUTP + H2O -> DUMP + H+ + Diphosphate  (cytosol)
   Genes: WP_034245141.1 or WP_051195492.1

42. 5'-nucleotidase (dUMP) (NTD1), EC 3.1.3.89
   DUMP + H2O -> Deoxyuridine + Phosphate  (cytosol)
   Genes: WP_027430562.1

43. Thymidylate synthase (TMDS), EC 2.1.1.45
   DUMP + 5,10-Methylenetetrahydrofolate -> 7,8-Dihydrofolate + DTMP  (cytosol)
   Genes: WP_027430113.1

44. DTMP kinase (DTMPK), EC 2.7.4.9
   ATP + DTMP <-> ADP + DTDP  (cytosol)

45. Nucleoside-diphosphate kinase (ATP:dTDP) (NDPK4), EC 2.7.4.6
   ATP + DTDP <-> ADP + DTTP  (cytosol)

46. 5'-nucleotidase (dTMP) (NTD5), EC 3.1.3.89
   DTMP + H2O -> Phosphate + Thymidine  (cytosol)
   Genes: WP_027430562.1

47. Uridylate kinase (dUMP) (URIDK2r), EC 2.7.4.9
   ATP + DUMP <-> ADP + DUDP  (cytosol)
   Genes: WP_027431322.1 or WP_027431813.1

48. Nicotinate-nucleotide adenylyltransferase (NNATr), EC 2.7.7.18
   ATP + H+ + Nicotinate D-ribonucleotide <-> Deamino-NAD+ + Diphosphate  (cytosol)
   Genes: WP_027430761.1

49. Nucleoside-triphosphatase (GTP) (NTP3), EC 3.6.5.6
   GTP + H2O -> GDP + H+ + Phosphate  (cytosol)
   Genes: WP_027432113.1

50. Nucleoside-triphosphatase (CTP) (NTP5), EC 3.6.1.5
   CTP + H2O -> CDP + H+ + Phosphate  (cytosol)
   Genes: WP_027432113.1

51. Nucleoside triphosphate pyrophosphorylase (gtp) (NTPP2), EC 3.6.1.8
   GTP + H2O -> GMP + H+ + Diphosphate  (cytosol)
   Genes: WP_051195454.1

52. Nucleoside triphosphate pyrophosphorylase (ctp) (NTPP4), EC 3.6.1.8
   CTP + H2O -> CMP + H+ + Diphosphate  (cytosol)
   Genes: WP_027430938.1 or WP_051195454.1

53. Ribonucleoside-diphosphate reductase (ADP) (RNDR1), EC 1.17.4.1
   ADP + Reduced thioredoxin -> DADP + H2O + Oxidized thioredoxin  (cytosol)
   Genes: WP_027431221.1

54. Deoxyadenylate kinase (DADK), EC 2.7.4.3
   ATP + DAMP <-> ADP + DADP  (cytosol)
   Genes: WP_027430831.1 or WP_027431473.1

55. Ribonucleoside-diphosphate reductase (GDP) (RNDR2), EC 1.17.4.1
   GDP + Reduced thioredoxin -> DGDP + H2O + Oxidized thioredoxin  (cytosol)
   Genes: WP_027431221.1

56. Deoxyguanylate kinase (dGMP:ATP) (DGK1), EC 2.7.4.8
   ATP + DGMP <-> ADP + DGDP  (cytosol)
   Genes: WP_027430669.1

57. Ribonucleoside-diphosphate reductase (UDP) (RNDR4), EC 1.17.4.1
   Reduced thioredoxin + UDP -> DUDP + H2O + Oxidized thioredoxin  (cytosol)
   Genes: WP_027431221.1

58. Ribonucleoside triphosphate reductase  ATP (RNTR1), EC 1.17.4.2
   ATP + Reduced thioredoxin -> DATP + H2O + Oxidized thioredoxin  (cytosol)
   Genes: WP_027430258.1

59. DATP amine hydrolysis (spontaneous) (DATPHs)
   DATP + H+ + H2O -> DITP + Ammonium  (cytosol)
   Genes: none (spontaneous)

60. Nucleoside triphosphate pyrophosphorylase (ditp) (NTPP10), EC 3.6.1.66
   DITP + H2O -> DIMP + H+ + Diphosphate  (cytosol)
   Genes: WP_027431897.1

61. 5'-nucleotidase (dIMP) (NTD12)
   DIMP + H2O -> Deoxyinosine + Phosphate  (cytosol)
   Genes: WP_027430562.1

62. Nucleoside triphosphate pyrophosphorylase (datp) (NTPP5), EC 3.6.1.19
   DATP + H2O -> DAMP + H+ + Diphosphate  (cytosol)
   Genes: WP_051195454.1

63. 5'-nucleotidase (dAMP) (NTD6), EC 3.1.3.89
   DAMP + H2O -> Deoxyadenosine + Phosphate  (cytosol)
   Genes: WP_027430562.1

64. Deoxyadenosine deaminase (DADA), EC 3.5.4.4
   Deoxyadenosine + H+ + H2O -> Deoxyinosine + Ammonium  (cytosol)
   Genes: WP_027431298.1

65. Ribonucleoside triphosphate reductase  GTP (RNTR2), EC 1.17.4.2
   GTP + Reduced thioredoxin -> DGTP + H2O + Oxidized thioredoxin  (cytosol)
   Genes: WP_027430258.1

66. Nucleoside triphosphate pyrophosphorylase (dgtp) (NTPP1), EC 3.6.1.19
   DGTP + H2O -> DGMP + H+ + Diphosphate  (cytosol)
   Genes: WP_051195454.1

67. 5'-nucleotidase (dGMP) (NTD8), EC 3.1.3.89
   DGMP + H2O -> Deoxyguanosine + Phosphate  (cytosol)
   Genes: WP_027430562.1

68. Nucleoside triphosphate tripolyhydrolase (NTPTP1), EC 3.1.5.1
   DGTP + H2O -> Deoxyguanosine + Inorganic triphosphate  (cytosol)
   Genes: WP_027431137.1

69. Ribonucleoside triphosphate reductase  CTP (RNTR3), EC 1.17.4.2
   CTP + Reduced thioredoxin -> DCTP + H2O + Oxidized thioredoxin  (cytosol)
   Genes: WP_027430258.1

70. Nucleoside triphosphate pyrophosphorylase (dctp) (NTPP3), EC 3.6.1.65
   DCTP + H2O -> DCMP + H+ + Diphosphate  (cytosol)
   Genes: WP_027430938.1 or WP_051195454.1

71. 5'-nucleotidase (dCMP) (NTD3), EC 3.1.3.89
   DCMP + H2O -> Deoxycytidine + Phosphate  (cytosol)
   Genes: WP_027430562.1

72. Deoxycytidine deaminase (DCYTD), EC 3.5.4.5
   Deoxycytidine + H+ + H2O -> Deoxyuridine + Ammonium  (cytosol)
   Genes: WP_081669403.1